867076.0 (lanl/friendlyNets): Fatty Acid Degradation
Organism: Paenibacillus sp. IHB B 3084
10 reactions and 3 genes.
The model file names no subsystems; reactions are grouped by the subsystem or pathway that their identifiers have in BiGG, VMH, KEGG or MetaCyc, so a group may be only a fragment of its pathway.

reaction | equation | compartment | EC | gene rule | PMID
Octanoyl-CoA:oxygen 2-oxidoreductase | Octanoyl-CoA + FAD + H+ ⇌ (2E)-Octenoyl-CoA + FADH2 | cytosol | 1.3.3.6, 1.3.99.-, 1.3.99.13 | WP_134911885.1 | -
(S)-3-Hydroxybutanoyl-CoA:NAD+ oxidoreductase | NAD + (S)-3-Hydroxybutyryl-CoA ⇌ NADH + H+ + Acetoacetyl-CoA | cytosol | 1.1.1.211, 1.1.1.35 | WP_134913938.1 | -
Acetyl-CoA:acetyl-CoA C-acetyltransferase | 2 Acetyl-CoA ⇌ CoA + Acetoacetyl-CoA | cytosol | 2.3.1.9 | WP_134910778.1 or WP_134910778.1 | -
Lauroyl-CoA:(acceptor) 2,3-oxidoreductase | Lauroyl-CoA + FAD + H+ ⇌ (2E)-Dodecenoyl-CoA + FADH2 | cytosol | 1.3.3.6, 1.3.99.-, 1.3.99.13 | WP_134911885.1 | -
Decanoyl-CoA:(acceptor) 2,3-oxidoreductase | Decanoyl-CoA + FAD + H+ ⇌ (2E)-Decenoyl-CoA + FADH2 | cytosol | 1.3.3.6, 1.3.99.-, 1.3.99.13 | WP_134911885.1 | -
Glutaryl-CoA:(acceptor) 2,3-oxidoreductase (decarboxylating) | Glutaryl-CoA + FAD + H+ → Crotonyl-CoA + CO2 + FADH2 | cytosol | 1.3.99.7 | WP_134911885.1 | -
Butanoyl-CoA:oxygen 2-oxidoreductase | Crotonyl-CoA + FADH2 → FAD + H+ + Butyryl-CoA | cytosol | 1.3.3.6, 1.3.8.1, 1.3.99.- | WP_134911885.1 | -
Tetradecanoyl-CoA:(acceptor) 2,3-oxidoreductase | FAD + H+ + Myristoyl-CoA ⇌ (2E)-Tetradecenoyl-CoA + FADH2 | cytosol | 1.3.3.6, 1.3.99.-, 1.3.99.13 | WP_134911885.1 | -
Palmitoyl-CoA:oxygen 2-oxidoreductase | FAD + H+ + Palmitoyl-CoA ⇌ (2E)-Hexadecenoyl-CoA + FADH2 | cytosol | 1.3.3.6, 1.3.8.9, 1.3.99.- | WP_134911885.1 | -
Hexanoyl-CoA:(acceptor) 2,3-oxidoreductase | FAD + H+ + Hexanoyl-CoA ⇌ (2E)-Hexenoyl-CoA + FADH2 | cytosol | 1.3.3.6, 1.3.8.1, 1.3.99.- | WP_134911885.1 | -